# Cardiolipin Biosynthesis CL(a-13:0/i-24:0/a-21:0/a-13:0)[rac] (SMP0493436)

Organism: Homo sapiens
Category: Metabolite Pathway / Metabolic

## Reactions among these elements
1. Dihydroxyacetone phosphate + NADH => Glycerol 3-phosphate + NAD; catalyst: Glycerol-3-phosphate dehydrogenase [NAD(+)], cytoplasmic (GPD1)
2. Anteisotridecanoyl-CoA + Glycerol 3-phosphate => Coenzyme A + LysoPA(a-13:0/0:0); catalyst: Glycerol-3-phosphate acyltransferase (GPAM)
3. LysoPA(a-13:0/0:0) + Isotetracosanoyl-CoA => PA(a-13:0/i-24:0) + Coenzyme A; catalyst: 1-Acyl-sn-glycerol-3-phosphate acyltransferase epsilon (AGPAT5)
4. Cytidine triphosphate + PA(a-13:0/i-24:0) => Pyrophosphate + CDP-DG(a-13:0/i-24:0); catalyst: Phosphatidate cytidylyltransferase 2 (CDS2)
5. CDP-DG(a-13:0/i-24:0) + Glycerol 3-phosphate => PGP(a-13:0/i-24:0) + Cytidine monophosphate; catalyst: CDP-diacylglycerol--glycerol-3-phosphate 3-phosphatidyltransferase, mitochondrial (PGS1)

## Proteins
Glycerol-3-phosphate dehydrogenase [NAD(+)], cytoplasmic (GPD1, P21695); 1-Acyl-sn-glycerol-3-phosphate acyltransferase epsilon (AGPAT5, Q9NUQ2); Phosphatidate cytidylyltransferase 2 (CDS2, O95674); CDP-diacylglycerol--glycerol-3-phosphate 3-phosphatidyltransferase, mitochondrial (PGS1, Q32NB8); Phosphatidylglycerophosphatase and protein-tyrosine phosphatase 1 (PTPMT1, Q8WUK0); Cardiolipin synthase (CRLS1, Q9UJA2); Glycerol-3-phosphate acyltransferase

## Genes in the diagram
GPAM

## Metabolites
Anteisotridecanoyl-CoA; CDP-DG(a-13:0/i-24:0); CDP-DG(a-21:0/a-13:0); Coenzyme A; Cytidine monophosphate; Cytidine triphosphate; Dihydroxyacetone phosphate; Glycerol 3-phosphate; Hydrogen Ion; Isotetracosanoyl-CoA; LysoPA(a-13:0/0:0); NAD; NADH; PA(a-13:0/i-24:0); PG(16:0/16:0); PGP(a-13:0/i-24:0); Phosphate; Pyrophosphate; Water

## Description
Cardiolipin (CL) is an important component of the inner mitochondrial membrane where it constitutes about 20% of the total lipid composition. It is essential for the optimal function of numerous enzymes that are involved in mitochondrial energy metabolism (Wikipedia). Cardiolipin biosynthesis occurs mainly in the mitochondria, but there also exists an alternative synthesis route for CDP-diacylglycerol that takes place in the endoplasmic reticulum. This second route may supplement this pathway. All membrane-localized enzymes are coloured dark green in the image. First, dihydroxyacetone phosphate (or glycerone phosphate) from glycolysis is used by the cytosolic enzyme glycerol-3-phosphate dehydrogenase [NAD(+)] to synthesize sn-glycerol 3-phosphate. Second, the mitochondrial outer membrane enzyme glycerol-3-phosphate acyltransferase esterifies an acyl-group to the sn-1 position of sn-glycerol 3-phosphate to form 1-acyl-sn-glycerol 3-phosphate (lysophosphatidic acid or LPA). Third, the enzyme 1-acyl-sn-glycerol-3-phosphate acyltransferase converts LPA into phosphatidic acid (PA or 1,2-diacyl-sn-glycerol 3-phosphate) by esterifying an acyl-group to the sn-2 position of the glycerol backbone. PA is then transferred to the inner mitochondrial membrane to continue cardiolipin synthesis. Fourth, magnesium-dependent phosphatidate cytidylyltransferase catalyzes the conversion of PA into CDP-diacylglycerol. Fifth, CDP-diacylglycerol--glycerol-3-phosphate 3-phosphatidyltransferase synthesizes phosphatidylglycerophosphate (PGP). Sixth, phosphatidylglycerophosphatase and protein-tyrosine phosphatase dephosphorylates PGP to form phosphatidylglycerol (PG). Last, cardiolipin synthase catalyzes the synthesis of cardiolipin by transferring a phosphatidyl group from a second CDP-diacylglycerol to PG. It requires a divalent metal cation cofactor.

## References
PMID 16678169, PMID 21173190, PMID 22409430, PMID 16460752, PMID 18238778, PMID 24549054, PMID 7772607, PMID 14702039, PMID 17974005